A KEGG organism pathway
Organism: Staphylococcus schleiferi 1360-13 (Prokaryotes > Bacteria > Bacilli > Staphylococcus)
The steps and any description are KEGG's general ones. This genome's genes are matched to them by orthology.

[Reaction sequence 1]
(1) 5-Phospho-alpha-D-ribose 1-diphosphate + L-Glutamine => 5-Phosphoribosylamine. 5-Phosphoribosylamine + Diphosphate + L-Glutamate <=> L-Glutamine + 5-Phospho-alpha-D-ribose 1-diphosphate + H2O (R01072, EC 2.4.2.14). Catalysed by amidophosphoribosyltransferase: LH95_08360.
(2) 5-Phosphoribosylamine => 5'-Phosphoribosylglycinamide. ATP + 5-Phosphoribosylamine + Glycine <=> ADP + Orthophosphate + 5'-Phosphoribosylglycinamide (R04144, EC 6.3.4.13). Catalysed by phosphoribosylamine---glycine ligase: LH95_08340.
(3) 5'-Phosphoribosylglycinamide => 5'-Phosphoribosyl-N-formylglycinamide. 10-Formyltetrahydrofolate + 5'-Phosphoribosylglycinamide <=> Tetrahydrofolate + 5'-Phosphoribosyl-N-formylglycinamide (R04325, EC 2.1.2.2). Catalysed by phosphoribosylglycinamide formyltransferase 1: LH95_08350.
(4) 5'-Phosphoribosyl-N-formylglycinamide => 2-(Formamido)-N1-(5'-phosphoribosyl)acetamidine. ATP + 5'-Phosphoribosyl-N-formylglycinamide + L-Glutamine + H2O <=> ADP + Orthophosphate + 2-(Formamido)-N1-(5'-phosphoribosyl)acetamidine + L-Glutamate (R04463, EC 6.3.5.3). Catalysed by phosphoribosylformylglycinamidine synthase subunit PurS: LH95_08375; phosphoribosylformylglycinamidine synthase subunit PurQ / glutaminase: LH95_08370; phosphoribosylformylglycinamidine synthase subunit PurL: LH95_08365.
(5) 2-(Formamido)-N1-(5'-phosphoribosyl)acetamidine => Aminoimidazole ribotide. ATP + 2-(Formamido)-N1-(5'-phosphoribosyl)acetamidine <=> ADP + Orthophosphate + Aminoimidazole ribotide (R04208, EC 6.3.3.1). Catalysed by phosphoribosylformylglycinamidine cyclo-ligase: LH95_08355.
(6) Aminoimidazole ribotide => 5-Carboxyamino-1-(5-phospho-D-ribosyl)imidazole. ATP + Aminoimidazole ribotide + HCO3- <=> ADP + Orthophosphate + 5-Carboxyamino-1-(5-phospho-D-ribosyl)imidazole (R07404, EC 6.3.4.18). Catalysed by 5-(carboxyamino)imidazole ribonucleotide synthase: LH95_08385.
(7) 5-Carboxyamino-1-(5-phospho-D-ribosyl)imidazole <=> 1-(5-Phospho-D-ribosyl)-5-amino-4-imidazolecarboxylate (R07405, EC 5.4.99.18). Catalysed by 5-(carboxyamino)imidazole ribonucleotide mutase: LH95_08390.
(8) 1-(5-Phospho-D-ribosyl)-5-amino-4-imidazolecarboxylate <=> 1-(5'-Phosphoribosyl)-5-amino-4-(N-succinocarboxamide)-imidazole. ATP + 1-(5-Phospho-D-ribosyl)-5-amino-4-imidazolecarboxylate + L-Aspartate <=> ADP + Orthophosphate + 1-(5'-Phosphoribosyl)-5-amino-4-(N-succinocarboxamide)-imidazole (R04591, EC 6.3.2.6). Catalysed by phosphoribosylaminoimidazole-succinocarboxamide synthase: LH95_08380.
(9) 1-(5'-Phosphoribosyl)-5-amino-4-(N-succinocarboxamide)-imidazole <=> 1-(5'-Phosphoribosyl)-5-amino-4-imidazolecarboxamide. 1-(5'-Phosphoribosyl)-5-amino-4-(N-succinocarboxamide)-imidazole <=> Fumarate + 1-(5'-Phosphoribosyl)-5-amino-4-imidazolecarboxamide (R04559, EC 4.3.2.2). Catalysed by adenylosuccinate lyase: LH95_04170.
(10) 1-(5'-Phosphoribosyl)-5-amino-4-imidazolecarboxamide => 1-(5'-Phosphoribosyl)-5-formamido-4-imidazolecarboxamide. 10-Formyltetrahydrofolate + 1-(5'-Phosphoribosyl)-5-amino-4-imidazolecarboxamide <=> Tetrahydrofolate + 1-(5'-Phosphoribosyl)-5-formamido-4-imidazolecarboxamide (R04560, EC 2.1.2.3). Catalysed by phosphoribosylaminoimidazolecarboxamide formyltransferase / IMP cyclohydrolase: purH (LH95_08345).
(11) 1-(5'-Phosphoribosyl)-5-formamido-4-imidazolecarboxamide <=> IMP. IMP + H2O <=> 1-(5'-Phosphoribosyl)-5-formamido-4-imidazolecarboxamide (R01127, EC 3.5.4.10). Catalysed by phosphoribosylaminoimidazolecarboxamide formyltransferase / IMP cyclohydrolase: purH.

[Reaction sequence 2]
(1) IMP => Xanthosine 5'-phosphate. IMP + NAD+ + H2O <=> Xanthosine 5'-phosphate + NADH + H+ (R01130, EC 1.1.1.205). Catalysed by IMP dehydrogenase: LH95_11325.
(2) Xanthosine 5'-phosphate => GMP. ATP + Xanthosine 5'-phosphate + Ammonia <=> AMP + Diphosphate + GMP (R01230, EC 6.3.5.2). Catalysed by GMP synthase (glutamine-hydrolysing): LH95_11320. Alternatively: ATP + Xanthosine 5'-phosphate + L-Glutamine + H2O <=> AMP + Diphosphate + GMP + L-Glutamate (R01231, EC 6.3.5.2). Catalysed by GMP synthase (glutamine-hydrolysing): LH95_11320.
(3) GMP <=> GDP. ATP + GMP <=> ADP + GDP (R00332, EC 2.7.4.8). Catalysed by guanylate kinase: LH95_07760.
(4) GDP <=> GTP. ATP + GDP <=> ADP + GTP (R00330, EC 2.7.4.6). Catalysed by nucleoside-diphosphate kinase: LH95_06395.

[Reaction sequence 3]
(1) IMP => N6-(1,2-Dicarboxyethyl)-AMP. GTP + IMP + L-Aspartate <=> GDP + Orthophosphate + N6-(1,2-Dicarboxyethyl)-AMP (R01135, EC 6.3.4.4). Catalysed by adenylosuccinate synthase: LH95_00095.
(2) N6-(1,2-Dicarboxyethyl)-AMP => AMP. N6-(1,2-Dicarboxyethyl)-AMP <=> Fumarate + AMP (R01083, EC 4.3.2.2). Catalysed by adenylosuccinate lyase: LH95_04170.
(3) AMP <=> ADP. ATP + AMP <=> 2 ADP (R00127, EC 2.7.4.3). Catalysed by adenylate kinase: LH95_03080.
(4) ADP <=> ATP. ATP + NDP <=> ADP + Nucleoside triphosphate (R00331, EC 2.7.4.6). Catalysed by nucleoside-diphosphate kinase: LH95_06395.

[Reaction sequence 4]
(1) ADP => dADP. dADP + Thioredoxin disulfide + H2O <=> Thioredoxin + ADP (R02017, EC 1.17.4.1). Catalysed by ribonucleoside-diphosphate reductase alpha chain: LH95_09580; ribonucleoside-diphosphate reductase beta chain: LH95_09575.
(2) dADP <=> dATP. ATP + dADP <=> ADP + dATP (R01137, EC 2.7.4.6). Catalysed by nucleoside-diphosphate kinase: LH95_06395.
(3) New starting compound: GDP => dGDP. dGDP + Thioredoxin disulfide + H2O <=> GDP + Thioredoxin (R02019, EC 1.17.4.1). Catalysed by ribonucleoside-diphosphate reductase alpha chain: LH95_09580; ribonucleoside-diphosphate reductase beta chain: LH95_09575.
(4) dGDP <=> dGTP. ATP + dGDP <=> ADP + dGTP (R01857, EC 2.7.4.6). Catalysed by nucleoside-diphosphate kinase: LH95_06395.
(5) New starting compound: CDP => dCDP. dCDP + Thioredoxin disulfide + H2O <=> Thioredoxin + CDP (R02024, EC 1.17.4.1). Catalysed by ribonucleoside-diphosphate reductase alpha chain: LH95_09580; ribonucleoside-diphosphate reductase beta chain: LH95_09575.
(6) dCDP => dCTP. ATP + dCDP <=> ADP + dCTP (R02326, EC 2.7.4.6). Catalysed by nucleoside-diphosphate kinase: LH95_06395.
(7) New starting compound: UDP => dUDP. dUDP + Thioredoxin disulfide + H2O <=> Thioredoxin + UDP (R02018, EC 1.17.4.1). Catalysed by ribonucleoside-diphosphate reductase alpha chain: LH95_09580; ribonucleoside-diphosphate reductase beta chain: LH95_09575.
(8) dUDP => dUTP. ATP + dUDP <=> ADP + dUTP (R02331, EC 2.7.4.6). Catalysed by nucleoside-diphosphate kinase: LH95_06395.

[Reaction sequence 5 (genes listed for only part of it)]
(1) AMP => IMP. Reaction R00181. No gene is listed for this step.
(2) IMP => Inosine. IMP + H2O <=> Inosine + Orthophosphate (R01126, EC 3.1.3.5). Catalysed by 5'-nucleotidase: LH95_09130.
(3) From the substrate of step 1: AMP => Adenosine. AMP + H2O <=> Adenosine + Orthophosphate (R00183, EC 3.1.3.5). Catalysed by 5'-nucleotidase: LH95_09130.
(4) Adenosine => Inosine. Adenosine + H2O <=> Inosine + Ammonia (R01560, EC 3.5.4.4). Catalysed by adenosine deaminase: LH95_11405; purine-nucleoside/S-methyl-5'-thioadenosine phosphorylase / adenosine deaminase: LH95_07880.
(5) Inosine <=> Hypoxanthine. Inosine + Orthophosphate <=> Hypoxanthine + alpha-D-Ribose 1-phosphate (R01863, EC 2.4.2.1). Catalysed by purine-nucleoside phosphorylase: LH95_03415; purine-nucleoside/S-methyl-5'-thioadenosine phosphorylase / adenosine deaminase: LH95_07880.
(6) Hypoxanthine => Xanthine. Reaction R01768 or R01769. No gene is listed for this step.
(7) Xanthine => Urate. Reaction R02103 or R02107. No gene is listed for this step.

[Reaction sequence 6 (genes listed for only part of it)]
(1) GMP => Guanosine. GMP + H2O <=> Guanosine + Orthophosphate (R01227, EC 3.1.3.5). Catalysed by 5'-nucleotidase: LH95_09130.
(2) Guanosine <=> Guanine. Guanosine + Orthophosphate <=> Guanine + alpha-D-Ribose 1-phosphate (R02147, EC 2.4.2.1). Catalysed by purine-nucleoside phosphorylase: LH95_03415; purine-nucleoside/S-methyl-5'-thioadenosine phosphorylase / adenosine deaminase: LH95_07880.
(3) Guanine => Xanthine. Reaction R01676. No gene is listed for this step.
(4) Xanthine => Urate. Reaction R02103 or R02107. No gene is listed for this step.

[Further reactions]
D-Ribose 5-phosphate => 5-Phospho-alpha-D-ribose 1-diphosphate. ATP + D-Ribose 5-phosphate <=> AMP + 5-Phospho-alpha-D-ribose 1-diphosphate (R01049, EC 2.7.6.1). Catalysed by ribose-phosphate pyrophosphokinase: LH95_10825.
1-(5'-Phosphoribosyl)-5-amino-4-imidazolecarboxamide <=> 5-Amino-4-imidazolecarboxyamide. 1-(5'-Phosphoribosyl)-5-amino-4-imidazolecarboxamide + Diphosphate <=> 5-Amino-4-imidazolecarboxyamide + 5-Phospho-alpha-D-ribose 1-diphosphate (R04378, EC 2.4.2.7). Catalysed by adenine phosphoribosyltransferase: LH95_05595.
Hypoxanthine => IMP. IMP + Diphosphate <=> Hypoxanthine + 5-Phospho-alpha-D-ribose 1-diphosphate (R01132, EC 2.4.2.8). Catalysed by hypoxanthine phosphoribosyltransferase: LH95_10775.
Adenine <=> Deoxyadenosine. Deoxyadenosine + Orthophosphate <=> Adenine + 2-Deoxy-D-ribose 1-phosphate (R02557, EC 2.4.2.1). Catalysed by purine-nucleoside phosphorylase: LH95_03415.
Deoxyadenosine => dAMP. ATP + Deoxyadenosine <=> ADP + dAMP (R02089, EC 2.7.1.76). Catalysed by deoxyadenosine/deoxycytidine kinase: LH95_10445.
dAMP <=> dADP. ATP + dAMP <=> ADP + dADP (R01547, EC 2.7.4.3). Catalysed by adenylate kinase: LH95_03080.
dAMP <=> Deoxyadenosine. dAMP + H2O <=> Deoxyadenosine + Orthophosphate (R02088, EC 3.1.3.5). Catalysed by 5'-nucleotidase: LH95_09130.
Deoxyadenosine => Deoxyinosine. Deoxyadenosine + H2O <=> Deoxyinosine + Ammonia (R02556, EC 3.5.4.4). Catalysed by adenosine deaminase: LH95_11405.
Deoxyinosine <=> Hypoxanthine. Deoxyinosine + Orthophosphate <=> Hypoxanthine + 2-Deoxy-D-ribose 1-phosphate (R02748, EC 2.4.2.1). Catalysed by purine-nucleoside phosphorylase: LH95_03415.
AMP <=> Adenine. AMP + Diphosphate <=> Adenine + 5-Phospho-alpha-D-ribose 1-diphosphate (R00190, EC 2.4.2.7). Catalysed by adenine phosphoribosyltransferase: LH95_05595.
Adenosine <=> Adenine. Adenosine + Orthophosphate <=> Adenine + alpha-D-Ribose 1-phosphate (R01561, EC 2.4.2.1). Catalysed by purine-nucleoside phosphorylase: LH95_03415; purine-nucleoside/S-methyl-5'-thioadenosine phosphorylase / adenosine deaminase: LH95_07880.
Xanthine => Xanthosine 5'-phosphate. Xanthosine 5'-phosphate + Diphosphate <=> Xanthine + 5-Phospho-alpha-D-ribose 1-diphosphate (R02142, EC 2.4.2.22, 2.4.2.8). Catalysed by hypoxanthine phosphoribosyltransferase: LH95_10775; xanthine phosphoribosyltransferase: LH95_11335.
Xanthosine 5'-phosphate => Xanthosine. Xanthosine 5'-phosphate + H2O <=> Xanthosine + Orthophosphate (R02719, EC 3.1.3.5). Catalysed by 5'-nucleotidase: LH95_09130.
Xanthosine <=> Xanthine. Xanthosine + Orthophosphate <=> Xanthine + alpha-D-Ribose 1-phosphate (R02297, EC 2.4.2.1). Catalysed by purine-nucleoside phosphorylase: LH95_03415.
Urea => HCO3- + Ammonia. Urea + 2 H2O <=> HCO3- + 2 Ammonia (R13420, EC 3.5.1.5). Catalysed by urease subunit alpha: LH95_01785; urease subunit beta: ureB (LH95_01780); urease subunit gamma: ureA (LH95_01775).
Carbamoyl phosphate => HCO3- + Ammonia. ATP + Ammonia + HCO3- <=> ADP + Carbamoyl phosphate + H2O (R00150, EC 2.7.2.2). Catalysed by carbamate kinase: LH95_00630, LH95_00420.
ATP => dATP. ATP + Formate <=> dATP + CO2 + H2O (R11634, EC 1.1.98.6). Catalysed by ribonucleoside-triphosphate reductase (formate): LH95_01335.
GMP => IMP. IMP + Ammonia + NADP+ <=> GMP + NADPH + H+ (R01134, EC 1.7.1.7). Catalysed by GMP reductase: LH95_06950.
Guanine => GMP. GMP + Diphosphate <=> Guanine + 5-Phospho-alpha-D-ribose 1-diphosphate (R01229, EC 2.4.2.22, 2.4.2.8). Catalysed by hypoxanthine phosphoribosyltransferase: LH95_10775; xanthine phosphoribosyltransferase: LH95_11335.
dGTP => dGMP. dGTP + H2O <=> dGMP + Diphosphate (R01855, EC 3.6.1.-). Catalysed by XTP/dITP diphosphohydrolase: LH95_07995.
dGMP <=> Deoxyguanosine. dGMP + H2O <=> Deoxyguanosine + Orthophosphate (R01968, EC 3.1.3.5). Catalysed by 5'-nucleotidase: LH95_09130.
Deoxyguanosine <=> dGMP. ATP + Deoxyguanosine <=> ADP + dGMP (R01967, EC 2.7.1.113). Catalysed by deoxyguanosine kinase: LH95_10440.
dGMP <=> dGDP. ATP + dGMP <=> ADP + dGDP (R02090, EC 2.7.4.8). Catalysed by guanylate kinase: LH95_07760.
N6-Succino-2-amino-2'-deoxyadenylate => dZMP. N6-Succino-2-amino-2'-deoxyadenylate <=> dZMP + Fumarate (R12851, EC 4.3.2.2). Catalysed by adenylosuccinate lyase: LH95_04170.
dZMP => dZDP. dZMP + ATP <=> dZDP + ADP (R12852, EC 2.7.4.8). Catalysed by guanylate kinase: LH95_07760.
dZDP => dZTP. dZDP + ATP <=> dZTP + ADP (R12853, EC 2.7.4.6). Catalysed by nucleoside-diphosphate kinase: LH95_06395.
Deoxyguanosine <=> Guanine. Deoxyguanosine + Orthophosphate <=> Guanine + 2-Deoxy-D-ribose 1-phosphate (R01969, EC 2.4.2.1). Catalysed by purine-nucleoside phosphorylase: LH95_03415.
GTP => Guanosine 3'-diphosphate 5'-triphosphate. ATP + GTP <=> AMP + Guanosine 3'-diphosphate 5'-triphosphate (R00429, EC 2.7.6.5). Catalysed by GTP diphosphokinase / guanosine-3',5'-bis(diphosphate) 3'-diphosphatase: LH95_05600; GTP pyrophosphokinase: LH95_08785, LH95_01880.
Guanosine 3'-diphosphate 5'-triphosphate <=> Guanosine 3',5'-bis(diphosphate). Guanosine 3'-diphosphate 5'-triphosphate + H2O <=> Guanosine 3',5'-bis(diphosphate) + Orthophosphate (R03409, EC 3.6.1.11, 3.6.1.40). Catalysed by exopolyphosphatase / guanosine-5'-triphosphate,3'-diphosphate pyrophosphatase: LH95_04630.
Guanosine 3',5'-bis(diphosphate) <=> GDP. Guanosine 3',5'-bis(diphosphate) + H2O <=> GDP + Diphosphate (R00336, EC 3.1.7.2). Catalysed by GTP diphosphokinase / guanosine-3',5'-bis(diphosphate) 3'-diphosphatase: LH95_05600.
GTP => dGTP. GTP + Formate <=> dGTP + CO2 + H2O (R11633, EC 1.1.98.6). Catalysed by ribonucleoside-triphosphate reductase (formate): LH95_01335.
IDP <=> ITP. ATP + IDP <=> ADP + ITP (R00722, EC 2.7.4.6). Catalysed by nucleoside-diphosphate kinase: LH95_06395.
ITP => IMP. ITP + H2O <=> IMP + Diphosphate (R00720, EC 3.6.1.66). Catalysed by XTP/dITP diphosphohydrolase: LH95_07995.
ADP-ribose => D-Ribose 5-phosphate. ADP-ribose + H2O <=> AMP + D-Ribose 5-phosphate (R01054, EC 3.6.1.13, 3.6.1.-). Catalysed by ADP-ribose diphosphatase: LH95_06275.
alpha-D-Ribose 1-phosphate <=> D-Ribose 5-phosphate (R01057, EC 5.4.2.2, 5.4.2.7). Catalysed by phosphoglucomutase: LH95_08500; phosphopentomutase: LH95_00735, LH95_01565.
XTP => Xanthosine 5'-phosphate. XTP + H2O <=> Xanthosine 5'-phosphate + Diphosphate (R02720, EC 3.6.1.66). Catalysed by XTP/dITP diphosphohydrolase: LH95_07995.
dIDP <=> dITP. ATP + dIDP <=> ADP + dITP (R03530, EC 2.7.4.6). Catalysed by nucleoside-diphosphate kinase: LH95_06395.
dITP => 2'-Deoxyinosine 5'-phosphate. dITP + H2O <=> 2'-Deoxyinosine 5'-phosphate + Diphosphate (R03531, EC 3.6.1.66). Catalysed by XTP/dITP diphosphohydrolase: LH95_07995.
2',3'-Cyclic AMP => 3'-AMP. 2',3'-Cyclic AMP + H2O <=> 3'-AMP (R03537, EC 3.1.4.16). Catalysed by 2',3'-cyclic-nucleotide 2'-phosphodiesterase / 3'-nucleotidase: LH95_08655; 2',3'-cyclic-nucleotide 2'-phosphodiesterase: LH95_07265.
3'-AMP => Adenosine. 3'-AMP + H2O <=> Adenosine + Orthophosphate (R01562, EC 3.1.3.6). Catalysed by 2',3'-cyclic-nucleotide 2'-phosphodiesterase / 3'-nucleotidase: LH95_08655.
2',3'-Cyclic GMP => Guanosine 3'-phosphate. 2',3'-Cyclic GMP + H2O <=> Guanosine 3'-phosphate (R05135, EC 3.1.4.16). Catalysed by 2',3'-cyclic-nucleotide 2'-phosphodiesterase / 3'-nucleotidase: LH95_08655; 2',3'-cyclic-nucleotide 2'-phosphodiesterase: LH95_07265.
Guanosine 3'-phosphate => Guanosine. Guanosine 3'-phosphate + H2O <=> Guanosine + Orthophosphate (R02148, EC 3.1.3.6). Catalysed by 2',3'-cyclic-nucleotide 2'-phosphodiesterase / 3'-nucleotidase: LH95_08655.

Name of this pathway: Purine metabolism - Staphylococcus schleiferi 1360-13
KEGG pathway ssch00230
Class: Metabolism > Nucleotide metabolism

[Modules complete in this genome]
De novo purine biosynthesis, PRPP + glutamine => IMP (M00048)
Adenine ribonucleotide biosynthesis, IMP => ADP,ATP (M00049)
Guanine ribonucleotide biosynthesis, IMP => GDP,GTP (M00050)
Deoxyribonucleotide biosynthesis, ADP/GDP/CDP/UDP => dATP/dGTP/dCTP/dUTP (M00053)
PRPP biosynthesis, ribose-5P => PRPP (M00005)
